One subsystem of AGORA2 Lactobacillus plantarum WCFS1, a genome-scale metabolic model of Lactobacillus plantarum WCFS1, version 2.01: 144 reactions and 23 genes.
Reactions are grouped by the subsystem they have in other AGORA2 strains.

- 3-Hydroxypropanal + H+ + NADH ⇌ Propane-1,3-diol + NAD+ in the cytoplasm. 1,3-propanediol dehydrogenase, reversible (EC 1.1.1.202), encoded by 220668.9.peg.2550.
- 14-methyl-hexa-decanoyl-ACP + CoA ⇌ acyl carrier protein + fa12coa,Anteiso-C17:0 CoA Anteisoheptadecanoyl-CoA in the cytoplasm. 14-methyl-hexa-decanoyl-ACP[acyl-carrier-protein] transferase (EC 2.3.1.180), encoded by 220668.9.peg.1412.
- 2-methylbutanoyl-CoA(4-) + acyl carrier protein ⇌ 2-methylbutanoyl-ACP,2-methylbutyryl-ACP + CoA in the cytoplasm. 2-methylbutanoyl-CoA[acyl-carrier-protein] transferase (EC 2.3.1.180), encoded by 220668.9.peg.1412.
- 12-methyl-tetra-decanoyl-ACP + CoA ⇌ acyl carrier protein + fa4coa,Anteiso-C15:0 CoA Anteisopentadecanoyl-CoA in the cytoplasm. 12-methyl-tetra-decanoyl-ACP[acyl-carrier-protein] transferase (EC 2.3.1.180), encoded by 220668.9.peg.1412.
- acyl carrier protein + isobutyryl-CoA(4-) ⇌ 2-methylpropionyl-ACP,isobutyryl-ACP + CoA in the cytoplasm. 2-methylpropionyl-CoA[acyl-carrier-protein] transferase (EC 2.3.1.180), encoded by 220668.9.peg.1412.
- 14-methyl-pentadecanoyl-ACP + CoA ⇌ acyl carrier protein + fa6coa,Iso-C16:0 CoA Isohexadecanoyl-CoA in the cytoplasm. 14-methyl-pentadecanoyl-ACP[acyl-carrier-protein] transferase (EC 2.3.1.180), encoded by 220668.9.peg.1412.
- 15-methyl-hexa-decanoyl-ACP + CoA ⇌ acyl carrier protein + fa11coa, Iso-C17:0 CoA Isoheptadecanoyl-CoA in the cytoplasm. 15-methyl-hexa-decanoyl-ACP[acyl-carrier-protein] transferase (EC 2.3.1.180), encoded by 220668.9.peg.1412.
- 13-methyl-tetra-decanoyl-ACP + CoA ⇌ acyl carrier protein + fa3coa,Iso-C15:0 CoA Isopentadecanoyl-CoA in the cytoplasm. 13-methyl-tetra-decanoyl-ACP[acyl-carrier-protein] transferase (EC 2.3.1.180), encoded by 220668.9.peg.1412.
- 12-methyl-tridecanoyl-ACP + CoA ⇌ acyl carrier protein + fa1coa,Iso-C14:0 CoA Isotetradecanoyl-CoA in the cytoplasm. 12-methyl-tridecanoyl-ACP[acyl-carrier-protein] transferase (EC 2.3.1.180), encoded by 220668.9.peg.1412.
- acyl carrier protein + Isovaleryl-CoA ⇌ 3-methylbutanoyl-ACP,isovaleryl-ACP + CoA in the cytoplasm. 3-methylbutanoyl-CoA[acyl-carrier-protein] transferase (EC 2.3.1.180), encoded by 220668.9.peg.1412.
- CoA + Palmitoyl-ACP (n-C16:0ACP) ⇌ acyl carrier protein + Palmitoyl-CoA (n-C16:0CoA) in the cytoplasm. hexadecanoyl-ACP[acyl-carrier-protein] transferase (EC 2.3.1.180), encoded by 220668.9.peg.1412.
- CoA + Octadecanoyl-ACP (n-C18:0ACP) ⇌ acyl carrier protein + Stearoyl-CoA (n-C18:0CoA) in the cytoplasm. stearyl-ACP[acyl-carrier-protein] transferase (EC 2.3.1.180), encoded by 220668.9.peg.1412.
- CoA + Myristoyl-ACP (n-C14:0ACP) ⇌ acyl carrier protein + Tetradecanoyl-CoA (n-C14:0CoA) in the cytoplasm. tetradecanoyl-ACP[acyl-carrier-protein] transferase (EC 2.3.1.180), encoded by 220668.9.peg.1412.
- 1-tetradecanoyl-sn-glycerol 3-phosphate + Tetradecanoyl-CoA (n-C14:0CoA) → CoA + 1,2-ditetradecanoyl-sn-glycerol 3-phosphate in the cytoplasm. myristoyl-1-acylglycerol-3-phosphate O-acyltransferase (EC 2.3.1.51), encoded by 220668.9.peg.1745.
- CTP + H+ + 1,2-ditetradecanoyl-sn-glycerol 3-phosphate → CDP-1,2-ditetradecanoylglycerol + Diphosphate in the cytoplasm. CDP-diacylglycerol synthetase (n-C14:0) (EC 2.7.7.41), encoded by 220668.9.peg.1735.
- CDP-1,2-ditetradecanoylglycerol + Glycerol 3-phosphate → CMP + H+ + Phosphatidylglycerophosphate (ditetradecanoyl, n-C14:0) in the cytoplasm. Phosphatidylglycerol synthase (n-C14:0) (EC 2.7.8.5), encoded by 220668.9.peg.1947.
- 1-octadecanoyl-sn-glycerol 3-phosphate + Stearoyl-CoA (n-C18:0CoA) → CoA + 1,2-dioctadecanoyl-sn-glycerol 3-phosphate in the cytoplasm. stearoyl-1-acylglycerol-3-phosphate O-acyltransferase (EC 2.3.1.51), encoded by 220668.9.peg.1745.
- CTP + H+ + 1,2-dioctadecanoyl-sn-glycerol 3-phosphate → CDP-1,2-dioctadecanoylglycerol + Diphosphate in the cytoplasm. CDP-diacylglycerol synthetase (n-C18:0) (EC 2.7.7.41), encoded by 220668.9.peg.1735.
- CDP-1,2-dioctadecanoylglycerol + Glycerol 3-phosphate → CMP + H+ + Phosphatidylglycerophosphate (dioctadecanoyl, n-C18:0) in the cytoplasm. Phosphatidylglycerol synthase (n-C18:0) (EC 2.7.8.5), encoded by 220668.9.peg.1947.
- 1-hexadecanoyl-sn-glycerol 3-phosphate + Palmitoyl-CoA (n-C16:0CoA) → CoA + 1,2-dihexadecanoyl-sn-glycerol 3-phosphate in the cytoplasm. palmitoyl-1-acylglycerol-3-phosphate O-acyltransferase (EC 2.3.1.51), encoded by 220668.9.peg.1745.
- CTP + H+ + 1,2-dihexadecanoyl-sn-glycerol 3-phosphate → CDP-1,2-dihexadecanoylglycerol + Diphosphate in the cytoplasm. CDP-diacylglycerol synthetase (n-C16:0) (EC 2.7.7.41), encoded by 220668.9.peg.1735.
- CDP-1,2-dihexadecanoylglycerol + Glycerol 3-phosphate → CMP + H+ + Phosphatidylglycerophosphate (dihexadecanoyl, n-C16:0) in the cytoplasm. Phosphatidylglycerol synthase (n-C16:0) (EC 2.7.8.5), encoded by 220668.9.peg.1947.
- 1-isotetradecanoyl-sn-glycerol 3-phosphate (12-methyl-tridecanoyl, iso-C14) + fa1coa,Iso-C14:0 CoA Isotetradecanoyl-CoA → CoA + H+ + 1,2-diisotetradecanoyl-sn-glycerol 3-phosphate (12-methyl-tridecanoyl, iso-C14) in the cytoplasm. isotetradecanoyl-1-acylglycerol-3-phosphate O-acyltransferase (EC 2.3.1.51), encoded by 220668.9.peg.1745.
- CTP + H+ + 1,2-diisotetradecanoyl-sn-glycerol 3-phosphate (12-methyl-tridecanoyl, iso-C14) → CDP-1,2-diisotetradecanoylglycerol (12-methyl-tridecanoyl, iso-C14) + Diphosphate in the cytoplasm. isotetradecanoyl-phosphatidate cytidylyltransferase (EC 2.7.7.41), encoded by 220668.9.peg.1735.
- CDP-1,2-diisotetradecanoylglycerol (12-methyl-tridecanoyl, iso-C14) + Glycerol 3-phosphate → CMP + H+ + Phosphatidylglycerophosphate (12-methyltridecanoyl, iso-C14) in the cytoplasm. isotetradecanoyl-CDPdiacylglycerolsn-glycerol-3-phosphate 3-phosphatidyltransferase (EC 2.7.8.5), encoded by 220668.9.peg.1947.
- Glycerol 3-phosphate + H+ + fa1coa,Iso-C14:0 CoA Isotetradecanoyl-CoA → 1-isotetradecanoyl-sn-glycerol 3-phosphate (12-methyl-tridecanoyl, iso-C14) + CoA in the cytoplasm. isotetradecanoyl-glycerol-3-phosphate O-acyltransferase (EC 2.3.1.15), encoded by 220668.9.peg.1376 and 220668.9.peg.1553.
- 1-isopentadecanoyl-sn-glycerol 3-phosphate (13-methyl-tetradecanoyl, iso-C15) + fa3coa,Iso-C15:0 CoA Isopentadecanoyl-CoA → CoA + H+ + 1,2-diisopentadecanoyl-sn-glycerol 3-phosphate (13-methyl-tetradecanoyl, iso-C15) in the cytoplasm. isopentadecanoyl-1-acylglycerol-3-phosphate O-acyltransferase (EC 2.3.1.51), encoded by 220668.9.peg.1745.
- CTP + H+ + 1,2-diisopentadecanoyl-sn-glycerol 3-phosphate (13-methyl-tetradecanoyl, iso-C15) → CDP-1,2-diisopentadecanoylglycerol (13-methyl-tetradecanoyl, iso-C15) + Diphosphate in the cytoplasm. isopentadecanoyl-phosphatidate cytidylyltransferase (EC 2.7.7.41), encoded by 220668.9.peg.1735.
- CDP-1,2-diisopentadecanoylglycerol (13-methyl-tetradecanoyl, iso-C15) + Glycerol 3-phosphate → CMP + H+ + Phosphatidylglycerophosphate (13-methyltetradecanoyl, iso-C15) in the cytoplasm. isopentadecanoyl-CDPdiacylglycerolsn-glycerol-3-phosphate 3-phosphatidyltransferase (EC 2.7.8.5), encoded by 220668.9.peg.1947.
- Glycerol 3-phosphate + H+ + fa3coa,Iso-C15:0 CoA Isopentadecanoyl-CoA → 1-isopentadecanoyl-sn-glycerol 3-phosphate (13-methyl-tetradecanoyl, iso-C15) + CoA in the cytoplasm. isopentadecanoyl-glycerol-3-phosphate O-acyltransferase (EC 2.3.1.15), encoded by 220668.9.peg.1376 and 220668.9.peg.1553.
- 1-isoheptadecanoyl-sn-glycerol 3-phosphate (15-methyl-hexadecanoyl, iso-C17) + fa11coa, Iso-C17:0 CoA Isoheptadecanoyl-CoA → CoA + 1,2-diisoheptadecanoyl-sn-glycerol 3-phosphate (15-methyl-hexadecanoyl, iso-C17) in the cytoplasm. isoheptadecanoyl-1-acylglycerol-3-phosphate O-acyltransferase (EC 2.3.1.51), encoded by 220668.9.peg.1745.
- CTP + H+ + 1,2-diisoheptadecanoyl-sn-glycerol 3-phosphate (15-methyl-hexadecanoyl, iso-C17) → CDP-1,2-diisoheptadecanoylglycerol (15-methyl-hexadecanoyl, iso-C17) + Diphosphate in the cytoplasm. isoheptadecanoyl-phosphatidate cytidylyltransferase (EC 2.7.7.41), encoded by 220668.9.peg.1735.
- CDP-1,2-diisoheptadecanoylglycerol (15-methyl-hexadecanoyl, iso-C17) + Glycerol 3-phosphate → CMP + H+ + Phosphatidylglycerophosphate (15-methyl-hexadecanoyl, iso-C17) in the cytoplasm. isoheptadecanoyl-CDPdiacylglycerolsn-glycerol-3-phosphate 3-phosphatidyltransferase (EC 2.7.8.5), encoded by 220668.9.peg.1947.
- Glycerol 3-phosphate + fa11coa, Iso-C17:0 CoA Isoheptadecanoyl-CoA → 1-isoheptadecanoyl-sn-glycerol 3-phosphate (15-methyl-hexadecanoyl, iso-C17) + CoA in the cytoplasm. isoheptadecanoyl-glycerol-3-phosphate O-acyltransferase (EC 2.3.1.15), encoded by 220668.9.peg.1376 and 220668.9.peg.1553.
- 1-isohexadecanoyl-sn-glycerol 3-phosphate (14-methyl-pentadecanoyl, iso-C16) + fa6coa,Iso-C16:0 CoA Isohexadecanoyl-CoA → CoA + H+ + 1,2-diisohexadecanoyl-sn-glycerol 3-phosphate (14-methyl-pentadecanoyl, iso-C16) in the cytoplasm. isohexadecanoyl-1-acylglycerol-3-phosphate O-acyltransferase (EC 2.3.1.51), encoded by 220668.9.peg.1745.
- CTP + H+ + 1,2-diisohexadecanoyl-sn-glycerol 3-phosphate (14-methyl-pentadecanoyl, iso-C16) → CDP-1,2-diisohexadecanoylglycerol (14-methyl-pentadecanoyl, iso-C16) + Diphosphate in the cytoplasm. isohexadecanoyl-phosphatidate cytidylyltransferase (EC 2.7.7.41), encoded by 220668.9.peg.1735.
- CDP-1,2-diisohexadecanoylglycerol (14-methyl-pentadecanoyl, iso-C16) + Glycerol 3-phosphate → CMP + H+ + Phosphatidylglycerophosphate (14-methylpentadecanoyl, iso-C16) in the cytoplasm. isohexadecanoyl-CDPdiacylglycerolsn-glycerol-3-phosphate 3-phosphatidyltransferase (EC 2.7.8.5), encoded by 220668.9.peg.1947.
- Glycerol 3-phosphate + H+ + fa6coa,Iso-C16:0 CoA Isohexadecanoyl-CoA → 1-isohexadecanoyl-sn-glycerol 3-phosphate (14-methyl-pentadecanoyl, iso-C16) + CoA in the cytoplasm. isohexadecanoyl-glycerol-3-phosphate O-acyltransferase (EC 2.3.1.15), encoded by 220668.9.peg.1376 and 220668.9.peg.1553.
- 1-anteisopentadecanoyl-sn-glycerol 3-phosphate (12-methyl-tetradecanoyl, anteiso-C15) + fa4coa,Anteiso-C15:0 CoA Anteisopentadecanoyl-CoA → CoA + H+ + 1,2-dianteisopentadecanoyl-sn-glycerol 3-phosphate (12-methyl-tetradecanoyl, anteiso-C15) in the cytoplasm. anteisopentadecanoyl-1-acylglycerol-3-phosphate O-acyltransferase (EC 2.3.1.51), encoded by 220668.9.peg.1745.
- CTP + H+ + 1,2-dianteisopentadecanoyl-sn-glycerol 3-phosphate (12-methyl-tetradecanoyl, anteiso-C15) → CDP-1,2-dianteisopentadecanoylglycerol (12-methyl-tetradecanoyl, anteiso-C15) + Diphosphate in the cytoplasm. anteisopentadecanoyl-phosphatidate cytidylyltransferase (EC 2.7.7.41), encoded by 220668.9.peg.1735.
- CDP-1,2-dianteisopentadecanoylglycerol (12-methyl-tetradecanoyl, anteiso-C15) + Glycerol 3-phosphate → CMP + H+ + Phosphatidylglycerophosphate (12-methyl-tetradecanoyl, anteiso-C15) in the cytoplasm. anteisopentadecanoyl-CDPdiacylglycerolsn-glycerol-3-phosphate 3-phosphatidyltransferase (EC 2.7.8.5), encoded by 220668.9.peg.1947.
- fa4coa,Anteiso-C15:0 CoA Anteisopentadecanoyl-CoA + Glycerol 3-phosphate + H+ → 1-anteisopentadecanoyl-sn-glycerol 3-phosphate (12-methyl-tetradecanoyl, anteiso-C15) + CoA in the cytoplasm. anteisopentadecanoyl-glycerol-3-phosphate O-acyltransferase (EC 2.3.1.15), encoded by 220668.9.peg.1376 and 220668.9.peg.1553.
- 1-anteisoheptadecanoyl-sn-glycerol 3-phosphate (14-methyl-hexadecanoyl, anteiso-C17) + fa12coa,Anteiso-C17:0 CoA Anteisoheptadecanoyl-CoA → CoA + 1,2-dianteisoheptadecanoyl-sn-glycerol 3-phosphate (14-methyl-hexadecanoyl, anteiso-C17) in the cytoplasm. anteisoheptadecanoyl-1-acylglycerol-3-phosphate O-acyltransferase (EC 2.3.1.51), encoded by 220668.9.peg.1745.
- CTP + H+ + 1,2-dianteisoheptadecanoyl-sn-glycerol 3-phosphate (14-methyl-hexadecanoyl, anteiso-C17) → CDP-1,2-dianteisoheptadecanoylglycerol (14-methyl-hexadecanoyl, anteiso-C17) + Diphosphate in the cytoplasm. anteisoheptadecanoyl-phosphatidate cytidylyltransferase (EC 2.7.7.41), encoded by 220668.9.peg.1735.
- CDP-1,2-dianteisoheptadecanoylglycerol (14-methyl-hexadecanoyl, anteiso-C17) + Glycerol 3-phosphate → CMP + H+ + Phosphatidylglycerophosphate (14-methyl-hexadecanoyl, anteiso-C17) in the cytoplasm. anteisoheptadecanoyl-CDPdiacylglycerolsn-glycerol-3-phosphate 3-phosphatidyltransferase (EC 2.7.8.5), encoded by 220668.9.peg.1947.
- fa12coa,Anteiso-C17:0 CoA Anteisoheptadecanoyl-CoA + Glycerol 3-phosphate → 1-anteisoheptadecanoyl-sn-glycerol 3-phosphate (14-methyl-hexadecanoyl, anteiso-C17) + CoA in the cytoplasm. anteisoheptadecanoyl-glycerol-3-phosphate O-acyltransferase (EC 2.3.1.15), encoded by 220668.9.peg.1376 and 220668.9.peg.1553.
- Acetyl-CoA + H2O + 2,3,4,5-Tetrahydrodipicolinate ⇌ N Acetyl L 2 amino 6 oxopimelate + CoA in the cytoplasm. apolipoprotein N acyl transferase (EC 2.3.1.-), encoded by 220668.9.1086.peg or 220668.9.2247.peg.
- 2 Phosphatidylglycerol (ditetradecanoyl, n-C14:0) ⇌ cardiolipin (tetratetradecanoyl, n-C14:0) + Glycerol in the cytoplasm. myristoyl-cardiolipin synthase (EC 2.7.8.-), encoded by 220668.9.peg.2733.
- 2 Phosphatidylglycerol (dihexadecanoyl, n-C16:0) ⇌ cardiolipin (tetrahexadecanoyl, n-C16:0) + Glycerol in the cytoplasm. palmitoyl-cardiolipin synthase (EC 2.7.8.-), encoded by 220668.9.peg.2733.
- 2 Phosphatidylglycerol (dioctadecanoyl, n-C18:0) ⇌ cardiolipin (tetraoctadecanoyl, n-C18:0) + Glycerol in the cytoplasm. stearoyl-cardiolipin synthase (EC 2.7.8.-), encoded by 220668.9.peg.2733.
- 2 Phosphatidylglycerol (12-methyl-tetradecanoyl, anteiso-C15) ⇌ cardiolipin (12-methyl-tetradecanoyl, anteiso-C15) + Glycerol in the cytoplasm. anteisopentadecanoyl-cardiolipin synthase (EC 2.7.8.-), encoded by 220668.9.peg.2733.
- 2 Phosphatidylglycerol (14-methyl-hexadecanoyl, anteiso-C17) ⇌ cardiolipin (14-methyl-hexadecanoyl, anteiso-C17) + Glycerol in the cytoplasm. anteisoheptadecanoyl-cardiolipin synthase (EC 2.7.8.-), encoded by 220668.9.peg.2733.
- 2 Phosphatidylglycerol (12-methyltridecanoyl, iso-C14) ⇌ cardiolipin (12-methyl-tridecanoyl, iso-C14) + Glycerol in the cytoplasm. isotetradecanoyl-cardiolipin synthase (EC 2.7.8.-), encoded by 220668.9.peg.2733.
- 2 Phosphatidylglycerol (13-methyltetradecanoyl, iso-C15) ⇌ cardiolipin (13-methyl-tetradecanoyl, iso-C15) + Glycerol in the cytoplasm. isopentadecanoyl-cardiolipin synthase (EC 2.7.8.-), encoded by 220668.9.peg.2733.
- 2 Phosphatidylglycerol (14-methylpentadecanoyl, iso-C16) ⇌ cardiolipin (14-methyl-pentadecanoyl, iso-C16) + Glycerol in the cytoplasm. isohexadecanoyl-cardiolipin synthase (EC 2.7.8.-), encoded by 220668.9.peg.2733.
- 2 Phosphatidylglycerol (15-methyl-hexadecanoyl, iso-C17) ⇌ cardiolipin (15-methyl-hexadecanoyl, iso-C17) + Glycerol in the cytoplasm. isoheptadecanoyl-cardiolipin synthase (EC 2.7.8.-), encoded by 220668.9.peg.2733.
- ATP + Glycerol → ADP + Glycerol 3-phosphate + H+ in the cytoplasm. Glycerol Kinase (EC 2.7.1.30), encoded by 220668.9.peg.314 or 220668.9.peg.709.
- Dodecanoyl-ACP (n-C12:0ACP) + Glycerol 3-phosphate → 1-acyl-sn-glycerol 3-phosphate(2-) + acyl carrier protein in the cytoplasm. glycerol-3-phosphate acyltransferase (C12:0) (EC 2.3.1.15), encoded by 220668.9.peg.1376 and 220668.9.peg.1553.
- 1-acyl-sn-glycerol 3-phosphate(2-) + Dodecanoyl-ACP (n-C12:0ACP) → acyl carrier protein + 1,2-didodecanoyl-sn-glycerol 3-phosphate in the cytoplasm. 1-tetradecanoyl-sn-glycerol 3-phosphate O-acyltransferase (n-C12:0) (EC 2.3.1.51), encoded by 220668.9.peg.1745.
- CTP + H+ + 1,2-didodecanoyl-sn-glycerol 3-phosphate → CDP-1,2-didodecanoylglycerol + Diphosphate in the cytoplasm. CDP-diacylglycerol synthetase (n-C12:0) (EC 2.7.7.41), encoded by 220668.9.peg.1735.
- CDP-1,2-didodecanoylglycerol + Glycerol 3-phosphate → CMP + H+ + Phosphatidylglycerophosphate (didodecanoyl, n-C12:0) in the cytoplasm. Phosphatidylglycerol synthase (n-C12:0) (EC 2.7.8.5), encoded by 220668.9.peg.1947.
- 1-acyl-sn-glycerol 3-phosphate(2-) + H2O → laurate + Glycerol 3-phosphate + H+ in the cytoplasm. Lysophospholipase L1 (2-acylglycerophosphotidate, n-C12:0) (EC 3.1.1.5), encoded by 220668.9.peg.1133 or 220668.9.peg.2464.
- Glycerol 3-phosphate + Myristoyl-ACP (n-C14:0ACP) → 1-tetradecanoyl-sn-glycerol 3-phosphate + acyl carrier protein in the cytoplasm. glycerol-3-phosphate acyltransferase (C14:0) (EC 2.3.1.15), encoded by 220668.9.peg.1376 and 220668.9.peg.1553.
- 1-tetradecanoyl-sn-glycerol 3-phosphate + Myristoyl-ACP (n-C14:0ACP) → acyl carrier protein + 1,2-ditetradecanoyl-sn-glycerol 3-phosphate in the cytoplasm. 1-tetradecanoyl-sn-glycerol 3-phosphate O-acyltransferase (n-C14:0) (EC 2.3.1.51), encoded by 220668.9.peg.1745.
- 1-tetradecanoyl-sn-glycerol 3-phosphate + H2O → Glycerol 3-phosphate + H+ + tetradecanoate (n-C14:0) in the cytoplasm. Lysophospholipase L1 (2-acylglycerophosphotidate, n-C14:0) (EC 3.1.1.5), encoded by 220668.9.peg.1133 or 220668.9.peg.2464.
- Glycerol 3-phosphate + cis-tetradec-7-enoyl-[acyl-carrier protein] (n-C14:1) → 1-tetradec-7-enoyl-sn-glycerol 3-phosphate + acyl carrier protein in the cytoplasm. glycerol-3-phosphate acyltransferase (C14:1) (EC 2.3.1.15), encoded by 220668.9.peg.1376 and 220668.9.peg.1553.
- 1-tetradec-7-enoyl-sn-glycerol 3-phosphate + cis-tetradec-7-enoyl-[acyl-carrier protein] (n-C14:1) → acyl carrier protein + 1,2-ditetradec-7-enoyl-sn-glycerol 3-phosphate in the cytoplasm. 1-tetradec-7-enoyl-sn-glycerol 3-phosphate O-acyltransferase (n-C14:1) (EC 2.3.1.51), encoded by 220668.9.peg.1745.
- CTP + H+ + 1,2-ditetradec-7-enoyl-sn-glycerol 3-phosphate → CDP-1,2-ditetradec-7-enoylglycerol + Diphosphate in the cytoplasm. CDP-diacylglycerol synthetase (n-C14:1) (EC 2.7.7.41), encoded by 220668.9.peg.1735.
- CDP-1,2-ditetradec-7-enoylglycerol + Glycerol 3-phosphate → CMP + H+ + Phosphatidylglycerophosphate (ditetradec-7-enoyl, n-C14:1) in the cytoplasm. Phosphatidylglycerol synthase (n-C14:1) (EC 2.7.8.5), encoded by 220668.9.peg.1947.
- 1-tetradec-7-enoyl-sn-glycerol 3-phosphate + H2O → Glycerol 3-phosphate + H+ + tetradecenoate (n-C14:1) in the cytoplasm. Lysophospholipase L1 (2-acylglycerophosphotidate, n-C14:1) (EC 3.1.1.5), encoded by 220668.9.peg.1133 or 220668.9.peg.2464.
- Glycerol 3-phosphate + Palmitoyl-ACP (n-C16:0ACP) → 1-hexadecanoyl-sn-glycerol 3-phosphate + acyl carrier protein in the cytoplasm. glycerol-3-phosphate acyltransferase (C16:0) (EC 2.3.1.15), encoded by 220668.9.peg.1376 and 220668.9.peg.1553.
- 1-hexadecanoyl-sn-glycerol 3-phosphate + Palmitoyl-ACP (n-C16:0ACP) → acyl carrier protein + 1,2-dihexadecanoyl-sn-glycerol 3-phosphate in the cytoplasm. 1-hexadecanoyl-sn-glycerol 3-phosphate O-acyltransferase (n-C16:0) (EC 2.3.1.51), encoded by 220668.9.peg.1745.
- 1-hexadecanoyl-sn-glycerol 3-phosphate + H2O → Glycerol 3-phosphate + H+ + Hexadecanoate (n-C16:0) in the cytoplasm. Lysophospholipase L1 (2-acylglycerophosphotidate, n-C16:0) (EC 3.1.1.5), encoded by 220668.9.peg.1133 or 220668.9.peg.2464.
- Glycerol 3-phosphate + cis-hexadec-9-enoyl-[acyl-carrier protein] (n-C16:1) → 1-hexadec-9-enoyl-sn-glycerol 3-phosphate + acyl carrier protein in the cytoplasm. glycerol-3-phosphate acyltransferase (C16:1) (EC 2.3.1.15), encoded by 220668.9.peg.1376 and 220668.9.peg.1553.
- 1-hexadec-9-enoyl-sn-glycerol 3-phosphate + cis-hexadec-9-enoyl-[acyl-carrier protein] (n-C16:1) → acyl carrier protein + 1,2-dihexadec-9-enoyl-sn-glycerol 3-phosphate in the cytoplasm. 1-hexadec-7-enoyl-sn-glycerol 3-phosphate O-acyltransferase (n-C16:1) (EC 2.3.1.51), encoded by 220668.9.peg.1745.
- CTP + H+ + 1,2-dihexadec-9-enoyl-sn-glycerol 3-phosphate → CDP-1,2-dihexadec-9-enoylglycerol + Diphosphate in the cytoplasm. CDP-diacylglycerol synthetase (n-C16:1) (EC 2.7.7.41), encoded by 220668.9.peg.1735.
- CDP-1,2-dihexadec-9-enoylglycerol + Glycerol 3-phosphate → CMP + H+ + Phosphatidylglycerophosphate (dihexadec-9-enoyl, n-C16:1) in the cytoplasm. Phosphatidylglycerol synthase (n-C16:1) (EC 2.7.8.5), encoded by 220668.9.peg.1947.
- 1-hexadec-9-enoyl-sn-glycerol 3-phosphate + H2O → Glycerol 3-phosphate + H+ + Hexadecenoate (n-C16:1) in the cytoplasm. Lysophospholipase L1 (2-acylglycerophosphotidate, n-C16:1) (EC 3.1.1.5), encoded by 220668.9.peg.1133 or 220668.9.peg.2464.
- Glycerol 3-phosphate + Octadecanoyl-ACP (n-C18:0ACP) → 1-octadecanoyl-sn-glycerol 3-phosphate + acyl carrier protein in the cytoplasm. glycerol-3-phosphate acyltransferase (C18:0) (EC 2.3.1.15), encoded by 220668.9.peg.1376 and 220668.9.peg.1553.
- 1-octadecanoyl-sn-glycerol 3-phosphate + Octadecanoyl-ACP (n-C18:0ACP) → acyl carrier protein + 1,2-dioctadecanoyl-sn-glycerol 3-phosphate in the cytoplasm. 1-octadecanoyl-sn-glycerol 3-phosphate O-acyltransferase (n-C18:0) (EC 2.3.1.51), encoded by 220668.9.peg.1745.
- 1-octadecanoyl-sn-glycerol 3-phosphate + H2O → Glycerol 3-phosphate + H+ + octadecanoate (n-C18:0) in the cytoplasm. Lysophospholipase L1 (2-acylglycerophosphotidate, n-C18:0) (EC 3.1.1.5), encoded by 220668.9.peg.1133 or 220668.9.peg.2464.
- Glycerol 3-phosphate + cis-octadec-11-enoyl-[acyl-carrier protein] (n-C18:1) → 1-octadec-11-enoyl-sn-glycerol 3-phosphate + acyl carrier protein in the cytoplasm. glycerol-3-phosphate acyltransferase (C18:1) (EC 2.3.1.15), encoded by 220668.9.peg.1376 and 220668.9.peg.1553.
- 1-octadec-11-enoyl-sn-glycerol 3-phosphate + cis-octadec-11-enoyl-[acyl-carrier protein] (n-C18:1) → acyl carrier protein + 1,2-dioctadec-11-enoyl-sn-glycerol 3-phosphate in the cytoplasm. 1-octadec-7-enoyl-sn-glycerol 3-phosphate O-acyltransferase (n-C18:1) (EC 2.3.1.51), encoded by 220668.9.peg.1745.
- CTP + H+ + 1,2-dioctadec-11-enoyl-sn-glycerol 3-phosphate → CDP-1,2-dioctadec-11-enoylglycerol + Diphosphate in the cytoplasm. CDP-diacylglycerol synthetase (n-C18:1) (EC 2.7.7.41), encoded by 220668.9.peg.1735.
- CDP-1,2-dioctadec-11-enoylglycerol + Glycerol 3-phosphate → CMP + H+ + Phosphatidylglycerophosphate (dioctadec-11-enoyl, n-C18:1) in the cytoplasm. Phosphatidylglycerol synthase (n-C18:1) (EC 2.7.8.5), encoded by 220668.9.peg.1947.
- 1-octadec-11-enoyl-sn-glycerol 3-phosphate + H2O → Glycerol 3-phosphate + H+ + octadecenoate (n-C18:1) in the cytoplasm. Lysophospholipase L1 (2-acylglycerophosphotidate, n-C18:1) (EC 3.1.1.5), encoded by 220668.9.peg.1133 or 220668.9.peg.2464.
- CTP + Glycerol 3-phosphate + H+ → CDPglycerol + Diphosphate in the cytoplasm. glycerol-3-phosphate cytidylyltransferase (EC 2.7.7.39), encoded by 220668.9.peg.1059 or 220668.9.peg.222.
- Glycerol 3-phosphate + NAD+ ⇌ Dihydroxyacetone phosphate + H+ + NADH in the cytoplasm. Glycerol-3-Phosphate Dehydrogenase (NAD) (EC 1.1.1.94), encoded by 220668.9.peg.637.
- Glycerol 3-phosphate + NADP+ → Dihydroxyacetone phosphate + H+ + NADPH in the cytoplasm. glycerol-3-phosphate dehydrogenase (NADP) (EC 1.1.1.94), encoded by 220668.9.peg.637.
- Glycerol 3-phosphate + Ubiquinone-8 → Dihydroxyacetone phosphate + Ubiquinol-8 in the cytoplasm. glycerol-3-phosphate dehydrogenase (ubiquinone-8) (EC 1.1.99.5), encoded by 220668.9.peg.315.
- Glycerol 3-phosphate + Menaquinone 8 → Dihydroxyacetone phosphate + Menaquinol 8 in the cytoplasm. glycerol-3-phosphate dehydrogenase (menaquinone-8) (EC 1.1.99.5), encoded by 220668.9.peg.315.
- 2-Demethylmenaquinone 8 + Glycerol 3-phosphate → 2-Demethylmenaquinol 8 + Dihydroxyacetone phosphate in the cytoplasm. glycerol-3-phosphate dehydrogenase (demethylmenaquinone-8) (EC 1.1.99.5), encoded by 220668.9.peg.315.
- FAD + Glycerol 3-phosphate → Dihydroxyacetone phosphate + FADH2 in the cytoplasm. glycerol 3 phosphate dehydrogenase FAD (EC 1.1.5.3), encoded by 220668.9.peg.315.
- 1,2-Diacyl-sn-glycerol (didodecanoyl, n-C12:0) + ATP → ADP + H+ + 1,2-didodecanoyl-sn-glycerol 3-phosphate in the cytoplasm. diacylglycerol kinase (n-C12:0) (EC 2.7.1.107), encoded by 220668.9.peg.1662.
- 1,2-Diacyl-sn-glycerol (ditetradecanoyl, n-C14:0) + ATP → ADP + H+ + 1,2-ditetradecanoyl-sn-glycerol 3-phosphate in the cytoplasm. diacylglycerol kinase (n-C14:0) (EC 2.7.1.107), encoded by 220668.9.peg.1662.
- 1,2-Diacyl-sn-glycerol (ditetradec-7-enoyl, n-C14:1) + ATP → ADP + H+ + 1,2-ditetradec-7-enoyl-sn-glycerol 3-phosphate in the cytoplasm. diacylglycerol kinase (n-C14:1) (EC 2.7.1.107), encoded by 220668.9.peg.1662.
- 1,2-Diacyl-sn-glycerol (dihexadecanoyl, n-C16:0) + ATP → ADP + H+ + 1,2-dihexadecanoyl-sn-glycerol 3-phosphate in the cytoplasm. diacylglycerol kinase (n-C16:0) (EC 2.7.1.107), encoded by 220668.9.peg.1662.
- 1,2-Diacyl-sn-glycerol (dihexadec-9-enoyl, n-C16:1) + ATP → ADP + H+ + 1,2-dihexadec-9-enoyl-sn-glycerol 3-phosphate in the cytoplasm. diacylglycerol kinase (n-C16:1) (EC 2.7.1.107), encoded by 220668.9.peg.1662.
- 1,2-Diacyl-sn-glycerol (dioctadecanoyl, n-C18:0) + ATP → ADP + H+ + 1,2-dioctadecanoyl-sn-glycerol 3-phosphate in the cytoplasm. diacylglycerol kinase (n-C18:0) (EC 2.7.1.107), encoded by 220668.9.peg.1662.
- 1,2-Diacyl-sn-glycerol (dioctadec-11-enoyl, n-C18:1) + ATP → ADP + H+ + 1,2-dioctadec-11-enoyl-sn-glycerol 3-phosphate in the cytoplasm. diacylglycerol kinase (n-C18:1) (EC 2.7.1.107), encoded by 220668.9.peg.1662.
- sn-Glycero-3-phosphocholine + H2O → Choline + Glycerol 3-phosphate + H+ in the cytoplasm. Glycerophosphodiester Phosphodiesterase (Glycerophosphocholine) (EC 3.1.4.2, 3.1.4.46), encoded by 220668.9.peg.1120 or 220668.9.peg.1329 or 220668.9.peg.1981 or 220668.9.peg.2169.
- 1,2-Dianteisoheptadecanoyl-sn-glycerol + ATP → ADP + H+ + 1,2-dianteisoheptadecanoyl-sn-glycerol 3-phosphate (14-methyl-hexadecanoyl, anteiso-C17) in the cytoplasm. anteisoheptadecanoyl-Diacylglycerol kinase (EC 2.7.1.107), encoded by 220668.9.peg.1662.
- 1,2-Dianteisopentadecanoyl-sn-glycerol + ATP → ADP + H+ + 1,2-dianteisopentadecanoyl-sn-glycerol 3-phosphate (12-methyl-tetradecanoyl, anteiso-C15) in the cytoplasm. anteisopentadecanoyl-Diacylglycerol kinase (EC 2.7.1.107), encoded by 220668.9.peg.1662.
- 1,2-Diisoheptadecanoyl-sn-glycerol + ATP → ADP + H+ + 1,2-diisoheptadecanoyl-sn-glycerol 3-phosphate (15-methyl-hexadecanoyl, iso-C17) in the cytoplasm. isoheptadecanoyl-Diacylglycerol kinase (EC 2.7.1.107), encoded by 220668.9.peg.1662.
- 1,2-Diisohexadecanoyl-sn-glycerol + ATP → ADP + H+ + 1,2-diisohexadecanoyl-sn-glycerol 3-phosphate (14-methyl-pentadecanoyl, iso-C16) in the cytoplasm. isohexadecanoyl-Diacylglycerol kinase (EC 2.7.1.107), encoded by 220668.9.peg.1662.
- 1,2-Diisopentadecanoyl-sn-glycerol + ATP → ADP + H+ + 1,2-diisopentadecanoyl-sn-glycerol 3-phosphate (13-methyl-tetradecanoyl, iso-C15) in the cytoplasm. isopentadecanoyl-Diacylglycerol kinase (EC 2.7.1.107), encoded by 220668.9.peg.1662.
- 1,2-Diisotetradecanoyl-sn-glycerol + ATP → ADP + H+ + 1,2-diisotetradecanoyl-sn-glycerol 3-phosphate (12-methyl-tridecanoyl, iso-C14) in the cytoplasm. isotetradecanoyl-Diacylglycerol kinase (EC 2.7.1.107), encoded by 220668.9.peg.1662.
- 1-Acyl-sn-glycero-3-phosphoethanolamine (n-C12:0) + H2O → laurate + sn-Glycero-3-phosphoethanolamine + H+ in the cytoplasm. Lysophospholipase L1 (2-acylglycerophosphoethanolamine, n-C12:0) (EC 3.1.1.5), encoded by 220668.9.peg.1133 or 220668.9.peg.2464.
- sn-Glycero-3-phosphoethanolamine + H2O → Ethanolamine + Glycerol 3-phosphate + H+ in the cytoplasm. Glycerophosphodiester phosphodiesterase (Glycerophosphoethanolamine) (EC 3.1.4.46), encoded by 220668.9.peg.1120 or 220668.9.peg.1329 or 220668.9.peg.1981 or 220668.9.peg.2169.
- 1-Acyl-sn-glycero-3-phosphoethanolamine (n-C14:0) + H2O → sn-Glycero-3-phosphoethanolamine + H+ + tetradecanoate (n-C14:0) in the cytoplasm. Lysophospholipase L1 (2-acylglycerophosphoethanolamine, n-C14:0) (EC 3.1.1.5), encoded by 220668.9.peg.1133 or 220668.9.peg.2464.
- 1-Acyl-sn-glycero-3-phosphoethanolamine (n-C14:1) + H2O → sn-Glycero-3-phosphoethanolamine + H+ + tetradecenoate (n-C14:1) in the cytoplasm. Lysophospholipase L1 (2-acylglycerophosphoethanolamine, n-C14:1) (EC 3.1.1.5), encoded by 220668.9.peg.1133 or 220668.9.peg.2464.
- 1-Acyl-sn-glycero-3-phosphoethanolamine (n-C16:0) + H2O → sn-Glycero-3-phosphoethanolamine + H+ + Hexadecanoate (n-C16:0) in the cytoplasm. Lysophospholipase L1 (2-acylglycerophosphoethanolamine, n-C16:0) (EC 3.1.1.5), encoded by 220668.9.peg.1133 or 220668.9.peg.2464.
- 1-Acyl-sn-glycero-3-phosphoethanolamine (n-C16:1) + H2O → sn-Glycero-3-phosphoethanolamine + H+ + Hexadecenoate (n-C16:1) in the cytoplasm. Lysophospholipase L1 (2-acylglycerophosphoethanolamine, n-C16:1) (EC 3.1.1.5), encoded by 220668.9.peg.1133 or 220668.9.peg.2464.
- 1-Acyl-sn-glycero-3-phosphoethanolamine (n-C18:0) + H2O → sn-Glycero-3-phosphoethanolamine + H+ + octadecanoate (n-C18:0) in the cytoplasm. Lysophospholipase L1 (2-acylglycerophosphoethanolamine, n-C18:0) (EC 3.1.1.5), encoded by 220668.9.peg.1133 or 220668.9.peg.2464.
- 1-Acyl-sn-glycero-3-phosphoethanolamine (n-C18:1) + H2O → sn-Glycero-3-phosphoethanolamine + H+ + octadecenoate (n-C18:1) in the cytoplasm. Lysophospholipase L1 (2-acylglycerophosphoethanolamine, n-C18:1) (EC 3.1.1.5), encoded by 220668.9.peg.1133 or 220668.9.peg.2464.
- 1-Acyl-sn-glycero-3-phosphoglycerol (n-C12:0) + H2O → laurate + Glycerophosphoglycerol + H+ in the cytoplasm. Lysophospholipase L1 (2-acylglycerophosphoglycerol, n-C12:0) (EC 3.1.1.5), encoded by 220668.9.peg.1133 or 220668.9.peg.2464.
- Glycerophosphoglycerol + H2O → Glycerol 3-phosphate + Glycerol + H+ in the cytoplasm. Glycerophosphodiester phosphodiesterase (Glycerophosphoglycerol) (EC 3.1.4.46), encoded by 220668.9.peg.1120 or 220668.9.peg.1329 or 220668.9.peg.1981 or 220668.9.peg.2169.
- 1-Acyl-sn-glycero-3-phosphoglycerol (n-C14:0) + H2O → Glycerophosphoglycerol + H+ + tetradecanoate (n-C14:0) in the cytoplasm. Lysophospholipase L1 (2-acylglycerophosphoglycerol, n-C14:0) (EC 3.1.1.5), encoded by 220668.9.peg.1133 or 220668.9.peg.2464.
- 1-Acyl-sn-glycero-3-phosphoglycerol (n-C14:1) + H2O → Glycerophosphoglycerol + H+ + tetradecenoate (n-C14:1) in the cytoplasm. Lysophospholipase L1 (2-acylglycerophosphoglycerol, n-C14:1) (EC 3.1.1.5), encoded by 220668.9.peg.1133 or 220668.9.peg.2464.
- 1-Acyl-sn-glycero-3-phosphoglycerol (n-C16:0) + H2O → Glycerophosphoglycerol + H+ + Hexadecanoate (n-C16:0) in the cytoplasm. Lysophospholipase L1 (2-acylglycerophosphoglycerol, n-C16:0) (EC 3.1.1.5), encoded by 220668.9.peg.1133 or 220668.9.peg.2464.
- 1-Acyl-sn-glycero-3-phosphoglycerol (n-C16:1) + H2O → Glycerophosphoglycerol + H+ + Hexadecenoate (n-C16:1) in the cytoplasm. Lysophospholipase L1 (2-acylglycerophosphoglycerol, n-C16:1) (EC 3.1.1.5), encoded by 220668.9.peg.1133 or 220668.9.peg.2464.
- 1-Acyl-sn-glycero-3-phosphoglycerol (n-C18:0) + H2O → Glycerophosphoglycerol + H+ + octadecanoate (n-C18:0) in the cytoplasm. Lysophospholipase L1 (2-acylglycerophosphoglycerol, n-C18:0) (EC 3.1.1.5), encoded by 220668.9.peg.1133 or 220668.9.peg.2464.
- 1-Acyl-sn-glycero-3-phosphoglycerol (n-C18:1) + H2O → Glycerophosphoglycerol + H+ + octadecenoate (n-C18:1) in the cytoplasm. Lysophospholipase L1 (2-acylglycerophosphoglycerol, n-C18:1) (EC 3.1.1.5), encoded by 220668.9.peg.1133 or 220668.9.peg.2464.
- 2-dodecanoyl-sn-glycerol 3-phosphate + H2O → laurate + Glycerol 3-phosphate + 2 H+ in the cytoplasm. Lysophospholipase L2 (2-acylglycerophosphotidate, n-C12:0) (EC 3.1.1.5), encoded by 220668.9.peg.1133 or 220668.9.peg.2464.
- 2-tetradecanoyl-sn-glycerol 3-phosphate + H2O → Glycerol 3-phosphate + 2 H+ + tetradecanoate (n-C14:0) in the cytoplasm. Lysophospholipase L2 (2-acylglycerophosphotidate, n-C14:0) (EC 3.1.1.5), encoded by 220668.9.peg.1133 or 220668.9.peg.2464.
- 2-tetradec-7-enoyl-sn-glycerol 3-phosphate + H2O → Glycerol 3-phosphate + 2 H+ + tetradecenoate (n-C14:1) in the cytoplasm. Lysophospholipase L2 (2-acylglycerophosphotidate, n-C14:1) (EC 3.1.1.5), encoded by 220668.9.peg.1133 or 220668.9.peg.2464.
- 2-hexadecanoyl-sn-glycerol 3-phosphate + H2O → Glycerol 3-phosphate + 2 H+ + Hexadecanoate (n-C16:0) in the cytoplasm. Lysophospholipase L2 (2-acylglycerophosphotidate, n-C16:0) (EC 3.1.1.5), encoded by 220668.9.peg.1133 or 220668.9.peg.2464.
- 2-hexadec-9-enoyl-sn-glycerol 3-phosphate + H2O → Glycerol 3-phosphate + 2 H+ + Hexadecenoate (n-C16:1) in the cytoplasm. Lysophospholipase L2 (2-acylglycerophosphotidate, n-C16:1) (EC 3.1.1.5), encoded by 220668.9.peg.1133 or 220668.9.peg.2464.
- 2-octadecanoyl-sn-glycerol 3-phosphate + H2O → Glycerol 3-phosphate + 2 H+ + octadecanoate (n-C18:0) in the cytoplasm. Lysophospholipase L2 (2-acylglycerophosphotidate, n-C18:0) (EC 3.1.1.5), encoded by 220668.9.peg.1133 or 220668.9.peg.2464.
- 2-octadec-11-enoyl-sn-glycerol 3-phosphate + H2O → Glycerol 3-phosphate + 2 H+ + octadecenoate (n-C18:1) in the cytoplasm. Lysophospholipase L2 (2-acylglycerophosphotidate, n-C18:1) (EC 3.1.1.5), encoded by 220668.9.peg.1133 or 220668.9.peg.2464.
- 2-Acyl-sn-glycero-3-phosphoethanolamine (n-C12:0) + H2O → laurate + sn-Glycero-3-phosphoethanolamine + H+ in the cytoplasm. Lysophospholipase L2 (2-acylglycerophosphoethanolamine, n-C12:0) (EC 3.1.1.5), encoded by 220668.9.peg.1133 or 220668.9.peg.2464.
- 2-Acyl-sn-glycero-3-phosphoethanolamine (n-C14:0) + H2O → sn-Glycero-3-phosphoethanolamine + H+ + tetradecanoate (n-C14:0) in the cytoplasm. Lysophospholipase L2 (2-acylglycerophosphoethanolamine, n-C14:0) (EC 3.1.1.5), encoded by 220668.9.peg.1133 or 220668.9.peg.2464.
- 2-Acyl-sn-glycero-3-phosphoethanolamine (n-C14:1) + H2O → sn-Glycero-3-phosphoethanolamine + H+ + tetradecenoate (n-C14:1) in the cytoplasm. Lysophospholipase L2 (2-acylglycerophosphoethanolamine, n-C14:1) (EC 3.1.1.5), encoded by 220668.9.peg.1133 or 220668.9.peg.2464.
- 2-Acyl-sn-glycero-3-phosphoethanolamine (n-C16:0) + H2O → sn-Glycero-3-phosphoethanolamine + H+ + Hexadecanoate (n-C16:0) in the cytoplasm. Lysophospholipase L2 (2-acylglycerophosphoethanolamine, n-C16:0) (EC 3.1.1.5), encoded by 220668.9.peg.1133 or 220668.9.peg.2464.
- 2-Acyl-sn-glycero-3-phosphoethanolamine (n-C16:1) + H2O → sn-Glycero-3-phosphoethanolamine + H+ + Hexadecenoate (n-C16:1) in the cytoplasm. Lysophospholipase L2 (2-acylglycerophosphoethanolamine, n-C16:1) (EC 3.1.1.5), encoded by 220668.9.peg.1133 or 220668.9.peg.2464.
- 2-Acyl-sn-glycero-3-phosphoethanolamine (n-C18:0) + H2O → sn-Glycero-3-phosphoethanolamine + H+ + octadecanoate (n-C18:0) in the cytoplasm. Lysophospholipase L2 (2-acylglycerophosphoethanolamine, n-C18:0) (EC 3.1.1.5), encoded by 220668.9.peg.1133 or 220668.9.peg.2464.
- 2-Acyl-sn-glycero-3-phosphoethanolamine (n-C18:1) + H2O → sn-Glycero-3-phosphoethanolamine + H+ + octadecenoate (n-C18:1) in the cytoplasm. Lysophospholipase L2 (2-acylglycerophosphoethanolamine, n-C18:1) (EC 3.1.1.5), encoded by 220668.9.peg.1133 or 220668.9.peg.2464.
- 2-Acyl-sn-glycero-3-phosphoglycerol (n-C12:0) + H2O → laurate + Glycerophosphoglycerol + H+ in the cytoplasm. Lysophospholipase L2 (2-acylglycerophosphoglycerol, n-C12:0) (EC 3.1.1.5), encoded by 220668.9.peg.1133 or 220668.9.peg.2464.
- 2-Acyl-sn-glycero-3-phosphoglycerol (n-C14:0) + H2O → Glycerophosphoglycerol + H+ + tetradecanoate (n-C14:0) in the cytoplasm. Lysophospholipase L2 (2-acylglycerophosphoglycerol, n-C14:0) (EC 3.1.1.5), encoded by 220668.9.peg.1133 or 220668.9.peg.2464.
- 2-Acyl-sn-glycero-3-phosphoglycerol (n-C14:1) + H2O → Glycerophosphoglycerol + H+ + tetradecenoate (n-C14:1) in the cytoplasm. Lysophospholipase L2 (2-acylglycerophosphoglycerol, n-C14:1) (EC 3.1.1.5), encoded by 220668.9.peg.1133 or 220668.9.peg.2464.
- 2-Acyl-sn-glycero-3-phosphoglycerol (n-C16:0) + H2O → Glycerophosphoglycerol + H+ + Hexadecanoate (n-C16:0) in the cytoplasm. Lysophospholipase L2 (2-acylglycerophosphoglycerol, n-C16:0) (EC 3.1.1.5), encoded by 220668.9.peg.1133 or 220668.9.peg.2464.
- 2-Acyl-sn-glycero-3-phosphoglycerol (n-C16:1) + H2O → Glycerophosphoglycerol + H+ + Hexadecenoate (n-C16:1) in the cytoplasm. Lysophospholipase L2 (2-acylglycerophosphoglycerol, n-C16:1) (EC 3.1.1.5), encoded by 220668.9.peg.1133 or 220668.9.peg.2464.
- 2-Acyl-sn-glycero-3-phosphoglycerol (n-C18:0) + H2O → Glycerophosphoglycerol + H+ + octadecanoate (n-C18:0) in the cytoplasm. Lysophospholipase L2 (2-acylglycerophosphoglycerol, n-C18:0) (EC 3.1.1.5), encoded by 220668.9.peg.1133 or 220668.9.peg.2464.
- 2-Acyl-sn-glycero-3-phosphoglycerol (n-C18:1) + H2O → Glycerophosphoglycerol + H+ + octadecenoate (n-C18:1) in the cytoplasm. Lysophospholipase L2 (2-acylglycerophosphoglycerol, n-C18:1) (EC 3.1.1.5), encoded by 220668.9.peg.1133 or 220668.9.peg.2464.

Genes: 220668.9.peg.2550, 220668.9.peg.1412, 220668.9.peg.1745, 220668.9.1086.peg, 220668.9.2247.peg, 220668.9.peg.2733, 220668.9.peg.1662, 220668.9.peg.1735, 220668.9.peg.1376, 220668.9.peg.1553, 220668.9.peg.1059, 220668.9.peg.222, 220668.9.peg.637, 220668.9.peg.315, 220668.9.peg.314, 220668.9.peg.709, 220668.9.peg.1120, 220668.9.peg.1329, 220668.9.peg.1981, 220668.9.peg.2169, 220668.9.peg.1133, 220668.9.peg.2464, 220668.9.peg.1947

Subsystem: Glycerophospholipid metabolism